bin.3.permissive (franciscozorrilla/metaGEM): Murein Recycling
Organism: an organism or community that the file does not name
3 reactions and 2 genes.
The model file names no subsystems; reactions are grouped by the subsystem or pathway that their identifiers have in BiGG, VMH, KEGG or MetaCyc, so a group may be only a fragment of its pathway.

- ATP [cytosol] + H2O [cytosol] + L-alanine-D-glutamate-meso-2,6-diaminoheptanedioate-D-alanine [periplasm] → L-alanine-D-glutamate-meso-2,6-diaminoheptanedioate-D-alanine [cytosol] + ADP [cytosol] + H+ [cytosol] + Phosphate [cytosol]. Tetrapeptide (LalaDgluMdapDala) transport via ABC system (periplasm), encoded by NODE_602_length_789_cov_4_419619 or (NODE_540_length_1060_cov_4_322388 and NODE_602_length_789_cov_4_419619).
- L-alanine-D-glutamate-meso-2,6-diaminoheptanedioate-D-alanine + ATP + UDP-N-acetylmuramate → ADP + H+ + Phosphate + UDP-N-acetylmuramoyl-L-alanyl-D-gamma-glutamyl-meso-2,6-diaminopimelate-D-alanine in the cytosol. UDP-N-acetylmuramate:L-alanyl-gamma-D-glutamyl-meso-diaminopimelate-D-alanine ligase, no gene assigned.
- H2O + UDP-N-acetylmuramoyl-L-alanyl-D-gamma-glutamyl-meso-2,6-diaminopimelate-D-alanine → D-Alanine + UDP-N-acetylmuramoyl-L-alanyl-D-gamma-glutamyl-meso-2,6-diaminopimelate in the cytosol. UDP-N-acetylmuramoyl-L-alanyl-D-gamma-glutamyl-meso-2,6-diaminopimelate-D-alanine L,D-carboxypeptidase, no gene assigned.